One subsystem of Blochmannia floridanus (ModelSEED/ProjectNotebooks), a genome-scale metabolic model of an organism or community that the file does not name: 8 reactions and 5 genes.
The model file names no subsystems; reactions are grouped by the subsystem or pathway that their identifiers have in BiGG, VMH, KEGG or MetaCyc, so a group may be only a fragment of its pathway.

reaction | equation | compartment | EC | gene rule | PMID
5-methyltetrahydrofolate:NADP+ oxidoreductase | NADP + 5-Methyltetrahydrofolate <-> H+ + NADPH + 5-10-Methylenetetrahydrofolate | cytosol | 1.5.1.20 | peg_556 | -
5,10-methylenetetrahydrofolate:NADP+ oxidoreductase | NADP + 5-10-Methylenetetrahydrofolate <-> 5-10-Methenyltetrahydrofolate + NADPH | cytosol | 1.5.1.5 | peg_290 | -
5,10-Methenyltetrahydrofolate 5-hydrolase(decyclizing) | 5-10-Methenyltetrahydrofolate + H2O <-> H+ + 10-Formyltetrahydrofolate | cytosol | 3.5.4.9 | peg_290 | -
Formate:tetrahydrofolate ligase (ADP-forming) | ATP + Formate + Tetrahydrofolate <-> ADP + Phosphate + 10-Formyltetrahydrofolate | cytosol | 6.3.4.3 | GAP | -
5-methyltetrahydrofolate:NAD+ oxidoreductase | NAD + 5-Methyltetrahydrofolate <-> H+ + NADH + 5-10-Methylenetetrahydrofolate | cytosol | 1.5.1.20 | peg_556 | -
5-Formyltetrahydrofolate cyclo-ligase (ADP-forming) | ATP + 5-Formyltetrahydrofolate -> 5-10-Methenyltetrahydrofolate + ADP + Phosphate | cytosol | 6.3.3.2 | peg_242 | -
5,6,7,8-Tetrahydrofolate:NADP+ oxidoreductase | NADP + Tetrahydrofolate <-> H+ + NADPH + Dihydrofolate | cytosol | 1.5.1.3 | peg_117 | -
Dihydrofolate:NADP+ oxidoreductase | Dihydrofolate + NADP <-> Folate + H+ + NADPH | cytosol | 1.5.1.3 | peg_117 | -

Subsystem: One carbon pool by folate